Galactose metabolism in Myxococcus xanthus (strain DK 1622)
Subsystem of Path2Models BMID000000140860, a genome-scale metabolic model of Myxococcus xanthus (strain DK 1622). It holds 11 reactions and 16 genes.
The model assigns no subsystems; reactions are grouped by the KEGG pathway of their KEGG reaction, so a group may be only a fragment of its pathway. Arrows are two-way because the pipeline did not curate directions.

reaction | equation | compartment | EC | gene rule | PMID
alpha-D-Glucose 1-phosphate 1,6-phosphomutase | alpha-D-glucose 6-phosphate(2-) <=> alpha-D-glucose 1-phosphate(2-) | intracellular | 5.4.2.10, 5.4.2.2, 5.4.2.5, 5.4.2.6, 5.4.2.8 | pgm or MXAN_RS31490 or MetaCyc_GIWU_5674_MONOMER or MetaCyc_GIWU_4852_MONOMER or MetaCyc_GIWU_6447_MONOMER | -
UTP:alpha-D-glucose-1-phosphate uridylyltransferase | H(+) + diphosphate(3-) + UDP-D-glucose(2-) <=> H(+) + UTP (3-) + alpha-D-glucose 1-phosphate(2-) | intracellular | 2.7.7.9 | galU or MetaCyc_GIWU_1412_MONOMER | -
UDP-glucose:alpha-D-galactose-1-phosphate uridylyltransferase | alpha-D-galactose 1-phosphate(2-) + UDP-D-glucose(2-) <=> alpha-D-glucose 1-phosphate(2-) + UDP-alpha-D-galactose | intracellular | 2.7.7.12 | - | -
UDP-glucose 4-epimerase | UDP-D-glucose(2-) <=> UDP-alpha-D-galactose | intracellular | 5.1.3.2 | MXAN_RS09445 or MXAN_RS16995 or MetaCyc_GIWU_1928_MONOMER or MetaCyc_GIWU_3476_MONOMER | -
UDP-D-galactopyranose furanomutase | UDP-alpha-D-galactose <=> UDP-alpha-D-galactofuranose | intracellular | 5.4.99.9 | - | -
UTP:D-Tagatose 6-phosphate 1-phosphotransferase | 2 H(+) + D-tagatose 1,6-bisphosphate + UDP <=> UTP (3-) + D-tagatofuranose 6-phosphate(2-) | intracellular | 2.7.1.11 | MXAN_RS11465 or MXAN_RS19530 or MXAN_RS30870 | -
ATP:D-tagatose-6-phosphate 1-phosphotransferase | H(+) + D-tagatose 1,6-bisphosphate + ADP <=> ATP + D-tagatofuranose 6-phosphate(2-) | intracellular | 2.7.1.11, 2.7.1.144, 2.7.1.145, 2.7.1.56 | MXAN_RS11465 or MXAN_RS19530 or MXAN_RS30870 | -
CTP:D-Tagatose 6-phosphate 1-phosphotransferase | 2 H(+) + D-tagatose 1,6-bisphosphate + CDP <=> CTP(3-) + D-tagatofuranose 6-phosphate(2-) | intracellular | 2.7.1.11 | MXAN_RS11465 or MXAN_RS19530 or MXAN_RS30870 | -
ITP:D-Tagatose 6-phosphate 1-phosphotransferase | 2 H(+) + D-tagatose 1,6-bisphosphate + IDP <=> ITP(3-) + D-tagatofuranose 6-phosphate(2-) | intracellular | 2.7.1.11 | MXAN_RS11465 or MXAN_RS19530 or MXAN_RS30870 | -
ATP:alpha-D-glucose 6-phosphotransferase | H(+) + alpha-D-glucose 6-phosphate(2-) + ADP <=> ATP + alpha-D-glucose | intracellular | 2.7.1.1, 2.7.1.2 | MXAN_RS04995 or MXAN_RS31480 | -
alpha-D-Glucose 6-phosphate phosphohydrolase | H2O + alpha-D-glucose 6-phosphate(2-) <=> phosphate + alpha-D-glucose | intracellular | 3.1.3.9 | MXAN_RS04995 or MXAN_RS31480 | -

Genes: pgm, MXAN_RS31490, MetaCyc_GIWU_5674_MONOMER, MetaCyc_GIWU_4852_MONOMER, MetaCyc_GIWU_6447_MONOMER, MXAN_RS04995, MXAN_RS31480, galU, MetaCyc_GIWU_1412_MONOMER, MXAN_RS11465, MXAN_RS19530, MXAN_RS30870, MXAN_RS09445, MXAN_RS16995, MetaCyc_GIWU_1928_MONOMER, MetaCyc_GIWU_3476_MONOMER